One subsystem of 1349.244 (emmamglass/PATHGENN), a genome-scale metabolic model of Streptococcus uberis: 37 reactions and 18 genes.
The model file names no subsystems; reactions are grouped by the subsystem or pathway that their identifiers have in BiGG, VMH, KEGG or MetaCyc, so a group may be only a fragment of its pathway.
Identifiers like sik:K710_0700 are KEGG genes, often of other species, which seem to stand in for this genome's matching genes.

- Palmitate + ATP + CoA → Palmitoyl-CoA + PPi + AMP + H+ in the cytosol. Acyl-Coenzyme A Ligase (EC 6.2.1.3), encoded by sik:K710_0700 or bgm:CAL15_20670 or sub:SUB1802.
- (R)-3-Hydroxyoctanoyl-[acyl-carrier protein] ⇌ (2E)-Octenoyl-[acp] + H2O in the cytosol. Fatty-Acid Synthase (EC 2.3.1.85, 2.3.1.86, 4.2.1.58), encoded by ote:Oter_4016 or sub:SUB1493.
- NAD + Octanoyl-ACP ⇌ NADH + H+ + (2E)-Octenoyl-[acp] in the cytosol. Trans Oct-2-Enoyl-[Acp] Reductase (EC 1.3.1.9, 2.3.1.86), encoded by sub:SUB1498.
- D-3-Hydroxyhexanoyl-[acp] ⇌ (2E)-Hexenoyl-[acp] + H2O in the cytosol. Fatty-Acid Synthase (EC 2.3.1.85, 2.3.1.86, 4.2.1.58), encoded by ote:Oter_4016 or sub:SUB1493.
- Hexanoyl-ACP + NAD ⇌ NADH + H+ + (2E)-Hexenoyl-[acp] in the cytosol. Trans Hex-2-Enoyl-[Acp]-Reductase (EC 1.3.1.9, 2.3.1.86), encoded by sub:SUB1498.
- (R)-3-Hydroxydecanoyl-[acyl-carrier protein] ⇌ (2E)-Decenoyl-[acp] + H2O + H+ in the cytosol. Fatty-Acid Synthase (EC 2.3.1.85, 2.3.1.86, 4.2.1.58), encoded by ote:Oter_4016 or sub:SUB1493.
- (2E)-Decenoyl-[acp] ⇌ cis-3-Decenoyl-[acyl-carrier protein] in the cytosol. decenoyl-[acyl-carrier-protein] delta2-trans-delta3-cis-isomerase (EC 5.3.3.14), encoded by sub:SUB1502.
- NAD + Decanoyl-ACP ⇌ NADH + 2 H+ + (2E)-Decenoyl-[acp] in the cytosol. 2enoyl-acp reductase (c10:0) (EC 1.3.1.9, 2.3.1.86), encoded by sub:SUB1498.
- (R)-3-Hydroxybutanoyl-[acyl-carrier protein] ⇌ But-2-enoyl-[acyl-carrier protein] + H2O in the cytosol. Crotonoyl-[Acyl-Carrier-Protein] Hydratase (EC 4.2.1.58), encoded by ote:Oter_4016 or sub:SUB1493.
- Butyryl-ACP + NAD ⇌ NADH + 2 H+ + But-2-enoyl-[acyl-carrier protein] in the cytosol. 2enoyl-acp reductase (c4:0) (EC 1.3.1.9, 2.3.1.86), encoded by sub:SUB1498.
- D-3-Hydroxydodecanoyl-[acp] ⇌ (2E)-Dodecenoyl-[acp] + H2O in the cytosol. Fatty-Acid Synthase (EC 2.3.1.85, 2.3.1.86, 4.2.1.58), encoded by ote:Oter_4016 or sub:SUB1493.
- NAD + Dodecanoyl-ACP ⇌ NADH + 2 H+ + (2E)-Dodecenoyl-[acp] in the cytosol. Trans Dodec-2-Enoyl-[Acp] Reductase (EC 1.3.1.9, 2.3.1.86), encoded by sub:SUB1498.
- HMA ⇌ (2E)-Tetradecenoyl-[acp] + H2O in the cytosol. Fatty-Acid Synthase (EC 2.3.1.85, 2.3.1.86, 4.2.1.59), encoded by ote:Oter_4016 or sub:SUB1493.
- Myristoyl-ACP + NAD ⇌ NADH + 2 H+ + (2E)-Tetradecenoyl-[acp] in the cytosol. C-acyltransferase(decarboxylating, oxoacyl- and enoyl-reducing) (EC 1.3.1.9, 2.3.1.86), encoded by sub:SUB1498.
- R-3-hydroxypalmitoyl-acyl-carrierprotein- + 2 H+ ⇌ (2E)-Hexadecenoyl-[acp] + H2O in the cytosol. Fatty-Acid Synthase (EC 2.3.1.85, 2.3.1.86, 4.2.1.61), encoded by ote:Oter_4016 or sub:SUB1493.
- hexadecanoyl-acp + NAD ⇌ NADH + H+ + (2E)-Hexadecenoyl-[acp] in the cytosol. 2enoyl-acp reductase (c16:0) (EC 1.3.1.9, 2.3.1.86), encoded by sub:SUB1498.
- H2CO3 + ATP + Acetyl-CoA → Malonyl-CoA + ADP + Phosphate + H+ in the cytosol. ACCOACr (EC 6.4.1.2), encoded by sub:SUB1490 or sub:SUB1494 or sub:SUB1492 or sub:SUB1491.
- ACP + H+ + Malonyl-CoA ⇌ Malonyl-acyl-carrierprotein- + CoA in the cytosol. FabD (EC 2.3.1.39, 2.3.1.85, 2.3.1.86), encoded by sub:SUB1497.
- Butyryl-ACP + Malonyl-acyl-carrierprotein- ⇌ CO2 + 3-Oxohexanoyl-[acp] + ACP in the cytosol. 3-oxo-hexanoyl-[acyl-carrier protein] synthase (EC 2.3.1.179, 2.3.1.180, 2.3.1.41), encoded by sub:SUB1495.
- NADP + D-3-Hydroxyhexanoyl-[acp] ⇌ 3-Oxohexanoyl-[acp] + NADPH in the cytosol. 3-Hydroxyhexanoyl-[Acyl-Carrier Protein] Reductase (EC 1.1.1.100, 2.3.1.85, 2.3.1.86), encoded by baph:IX46_01815 or sub:SUB0465 or sub:SUB1496 or stan:STA3757_47050.
- Octanoyl-ACP + H2O ⇌ octanoate + H+ + ACP in the cytosol. Fatty-Acyl-Acp Hydrolase (N-C8:0) (EC 3.1.2.-, 3.1.2.14), encoded by sub:SUB1087.
- Decanoyl-ACP + H2O ⇌ Decanoate + H+ + ACP in the cytosol. Fatty-Acyl-Acp Hydrolase (N-C10:0) (EC 3.1.2.-, 3.1.2.14), encoded by sub:SUB1087.
- Dodecanoyl-ACP + H2O ⇌ ddca + H+ + ACP in the cytosol. 3.1.2.21-RXN (EC 3.1.2.14), encoded by sub:SUB1087.
- Myristoyl-ACP + Malonyl-acyl-carrierprotein- ⇌ CO2 + 3-oxohexadecanoyl-acp + ACP in the cytosol. 3-oxoacyl-[acyl-carrier-protein] synthase (EC 2.3.1.179, 2.3.1.180, 2.3.1.41), encoded by sub:SUB1495.
- NADP + 2 H+ + R-3-hydroxypalmitoyl-acyl-carrierprotein- ⇌ 3-oxohexadecanoyl-acp + NADPH in the cytosol. (3R)-3-Hydroxypalmitoyl-[acyl-carrier-protein]:NADP+ oxidoreductase (EC 1.1.1.100, 2.3.1.85, 2.3.1.86), encoded by baph:IX46_01815 or sub:SUB0465 or sub:SUB1496 or stan:STA3757_47050.
- Octanoyl-ACP + Malonyl-acyl-carrierprotein- ⇌ CO2 + 3-oxodecanoyl-acp + ACP in the cytosol. 3-oxo-decanoyl-[acyl-carrier protein] synthase (EC 2.3.1.179, 2.3.1.180, 2.3.1.41), encoded by sub:SUB1495.
- NADP + (R)-3-Hydroxydecanoyl-[acyl-carrier protein] ⇌ 3-oxodecanoyl-acp + NADPH + H+ in the cytosol. (3R)-3-Hydroxydecanoyl-[acyl-carrier-protein]:NADP+ oxidoreductase (EC 1.1.1.100, 2.3.1.85, 2.3.1.86), encoded by baph:IX46_01815 or sub:SUB0465 or sub:SUB1496 or stan:STA3757_47050.
- Dodecanoyl-ACP + Malonyl-acyl-carrierprotein- ⇌ CO2 + 3-oxotetradecanoyl-acp + ACP in the cytosol. Beta-Ketoacyl-Acp Synthetase (EC 2.3.1.179, 2.3.1.180, 2.3.1.41), encoded by sub:SUB1495.
- NADP + HMA ⇌ 3-oxotetradecanoyl-acp + NADPH in the cytosol. 3-Oxo-Meristoyl-[Acyl-Carrier Protein] Reductase (EC 1.1.1.100, 2.3.1.85, 2.3.1.86), encoded by baph:IX46_01815 or sub:SUB0465 or sub:SUB1496 or stan:STA3757_47050.
- H+ + Hexanoyl-ACP + Malonyl-acyl-carrierprotein- ⇌ CO2 + 3-oxooctanoyl-acp + ACP in the cytosol. 3-oxo-octanoyl-[acyl-carrier protein] synthase (EC 2.3.1.179, 2.3.1.180, 2.3.1.41), encoded by sub:SUB1495.
- NADP + (R)-3-Hydroxyoctanoyl-[acyl-carrier protein] ⇌ 3-oxooctanoyl-acp + NADPH + H+ in the cytosol. (3R)-3-Hydroxyoctanoyl-[acyl-carrier-protein]:NADP+ oxidoreductase (EC 1.1.1.100, 2.3.1.85, 2.3.1.86), encoded by baph:IX46_01815 or sub:SUB0465 or sub:SUB1496 or stan:STA3757_47050.
- Acetyl-ACP + Malonyl-acyl-carrierprotein- ⇌ CO2 + Acetoacetyl-ACP + ACP in the cytosol. Acetoacetyl-[Acyl-Carrier Protein] Synthase (EC 2.3.1.179, 2.3.1.180, 2.3.1.41), encoded by sub:SUB1495.
- NADP + (R)-3-Hydroxybutanoyl-[acyl-carrier protein] ⇌ Acetoacetyl-ACP + NADPH in the cytosol. (3R)-3-Hydroxybutanoyl-[acyl-carrier protein]:NADP+ oxidoreductase (EC 1.1.1.100, 2.3.1.85, 2.3.1.86), encoded by baph:IX46_01815 or sub:SUB0465 or sub:SUB1496 or stan:STA3757_47050.
- Decanoyl-ACP + Malonyl-acyl-carrierprotein- ⇌ CO2 + 3-oxododecanoyl-acp + ACP in the cytosol. 3-oxo-dodecanoyl-[acyl-carrier protein] synthase (EC 2.3.1.179, 2.3.1.180, 2.3.1.41), encoded by sub:SUB1495.
- NADP + D-3-Hydroxydodecanoyl-[acp] ⇌ 3-oxododecanoyl-acp + NADPH in the cytosol. 3-Oxo-Dodecanoyl-[Acyl-Carrier Protein] Reductase (EC 1.1.1.100, 2.3.1.85, 2.3.1.86), encoded by baph:IX46_01815 or sub:SUB0465 or sub:SUB1496 or stan:STA3757_47050.
- H+ + hexadecanoyl-acp + Malonyl-acyl-carrierprotein- ⇌ 3-Oxostearoyl-[acp] + CO2 + ACP in the cytosol. 3-Oxoacyl-[Acyl-Carrier-Protein] Synthase Homolog (EC 2.3.1.-, 2.3.1.179, 2.3.1.41), encoded by sub:SUB1495.
- Acetyl-CoA + ACP ⇌ CoA + Acetyl-ACP in the cytosol. Acetyl-Coa Acp Transacylase (EC 2.3.1.179, 2.3.1.180, 2.3.1.38), no gene assigned.

Genes: sik:K710_0700, bgm:CAL15_20670, sub:SUB1802, ote:Oter_4016, sub:SUB1493, sub:SUB1490, sub:SUB1494, sub:SUB1492, sub:SUB1491, sub:SUB1497, baph:IX46_01815, sub:SUB0465, sub:SUB1496, stan:STA3757_47050, sub:SUB1502, sub:SUB1087, sub:SUB1498, sub:SUB1495

Subsystem: Fatty acid biosynthesis